Pathway: Ribosome - Rickettsia rickettsii Hlp#2
KEGG pathway rrp03010
Organism: Rickettsia rickettsii Hlp#2 (Prokaryotes > Bacteria > Alphaproteobacteria > Rickettsia)
The steps and any description are KEGG's general ones. This genome's genes are matched to them by orthology.
Class: Genetic Information Processing > Translation

Genes:
- RPK_r07592: 16S ribosomal RNA [K01977]
- rplA (RPK_00980): large subunit ribosomal protein L1 [K02863]
- rplJ (RPK_00985): large subunit ribosomal protein L10 [K02864]
- rplK (RPK_00975): large subunit ribosomal protein L11 [K02867]
- rplM (RPK_01750): large subunit ribosomal protein L13 [K02871]
- rplN (RPK_05490): large subunit ribosomal protein L14 [K02874]
- rplO (RPK_05445): large subunit ribosomal protein L15 [K02876]
- rplP (RPK_05505): large subunit ribosomal protein L16 [K02878]
- rplQ (RPK_05415): large subunit ribosomal protein L17 [K02879]
- rplR (RPK_05460): large subunit ribosomal protein L18 [K02881]
- rplS (RPK_00840): large subunit ribosomal protein L19 [K02884]
- rplB (RPK_05525): large subunit ribosomal protein L2 [K02886]
- rplT (RPK_05120): large subunit ribosomal protein L20 [K02887]
- rplU (RPK_06370): large subunit ribosomal protein L21 [K02888]
- rplV (RPK_05515): large subunit ribosomal protein L22 [K02890]
- rplW (RPK_05530): large subunit ribosomal protein L23 [K02892]
- rplX (RPK_05485): large subunit ribosomal protein L24 [K02895]
- RPK_05105: large subunit ribosomal protein L25 [K02897]
- rpmA (RPK_06375): large subunit ribosomal protein L27 [K02899]
- rpmB (RPK_00750): large subunit ribosomal protein L28 [K02902]
- RPK_05500: large subunit ribosomal protein L29 [K02904]
- rplC (RPK_05540): large subunit ribosomal protein L3 [K02906]
- rpmD (RPK_05450): large subunit ribosomal protein L30 [K02907]
- RPK_00755: large subunit ribosomal protein L31 [K02909]
- rpmF (RPK_06545): large subunit ribosomal protein L32 [K02911]
- rpmG (RPK_07455): large subunit ribosomal protein L33 [K02913]
- rpmH (RPK_05125): large subunit ribosomal protein L34 [K02914]
- rpmI (RPK_05115): large subunit ribosomal protein L35 [K02916]
- rpmJ (RPK_02165): large subunit ribosomal protein L36 [K02919]
- rplD (RPK_05535): large subunit ribosomal protein L4 [K02926]
- rplE (RPK_05480): large subunit ribosomal protein L5 [K02931]
- rplF (RPK_05465): large subunit ribosomal protein L6 [K02933]
- rplL (RPK_00990): large subunit ribosomal protein L7/L12 [K02935]
- rplI (RPK_00375): large subunit ribosomal protein L9 [K02939]
- rpsA (RPK_02505): small subunit ribosomal protein S1 [K02945]
- rpsJ (RPK_05545): small subunit ribosomal protein S10 [K02946]
- RPK_05425: small subunit ribosomal protein S11 [K02948]
- rpsL (RPK_00950): small subunit ribosomal protein S12 [K02950]
- rpsM (RPK_05430): small subunit ribosomal protein S13 [K02952]
- rpsN (RPK_05475): small subunit ribosomal protein S14 [K02954]
- rpsO (RPK_02755): small subunit ribosomal protein S15 [K02956]
- rpsP (RPK_07450): small subunit ribosomal protein S16 [K02959]
- rpsQ (RPK_05495): small subunit ribosomal protein S17 [K02961]
- rpsR (RPK_00370): small subunit ribosomal protein S18 [K02963]
- rpsS (RPK_05520): small subunit ribosomal protein S19 [K02965]
- rpsB (RPK_00630): small subunit ribosomal protein S2 [K02967]
- rpsT (RPK_05410): small subunit ribosomal protein S20 [K02968]
- rpsU (RPK_05190): small subunit ribosomal protein S21 [K02970]
- rpsC (RPK_05510): small subunit ribosomal protein S3 [K02982]
- rpsD (RPK_03820): small subunit ribosomal protein S4 [K02986]
- rpsE (RPK_05455): small subunit ribosomal protein S5 [K02988]
- rpsF (RPK_00365): small subunit ribosomal protein S6 [K02990]
- RPK_00955: small subunit ribosomal protein S7 [K02992]
- rpsH (RPK_05470): small subunit ribosomal protein S8 [K02994]
- rpsI (RPK_01755): small subunit ribosomal protein S9 [K02996]
